Cardiolipin Biosynthesis CL(18:1(9Z)/22:6(4Z,7Z,10Z,13Z,16Z,19Z)/16:1(9Z)/14:0) (SMP0293770)

Organism: Mus musculus
Category: Metabolite Pathway / Metabolic

Reactions among these elements:
1. Dihydroxyacetone phosphate + NADH => Glycerol 3-phosphate + NAD; catalysed by Glycerol-3-phosphate dehydrogenase [NAD(+)], cytoplasmic (Gpd1)
2. Oleoyl-CoA + Glycerol 3-phosphate => Coenzyme A + LysoPA(18:1(9Z)/0:0); catalysed by Glycerol-3-phosphate acyltransferase (Gpam), glycerol-3-phosphate acyltransferase
3. LysoPA(18:1(9Z)/0:0) + Docosahexaenoyl-CoA => PA(18:1(9Z)/22:6(4Z,7Z,10Z,13Z,16Z,19Z)) + Coenzyme A; catalysed by 1-Acyl-sn-glycerol-3-phosphate acyltransferase epsilon (Agpat5)
4. Cytidine triphosphate + PA(18:1(9Z)/22:6(4Z,7Z,10Z,13Z,16Z,19Z)) => Pyrophosphate + CDP-DG(18:1(9Z)/22:6(4Z,7Z,10Z,13Z,16Z,19Z)); catalysed by Phosphatidate cytidylyltransferase 2 (Cds2)
5. CDP-DG(18:1(9Z)/22:6(4Z,7Z,10Z,13Z,16Z,19Z)) + Glycerol 3-phosphate => PGP(18:1(9Z)/22:6(4Z,7Z,10Z,13Z,16Z,19Z)) + Cytidine monophosphate; catalysed by CDP-diacylglycerol--glycerol-3-phosphate 3-phosphatidyltransferase, mitochondrial (Pgs1)

Proteins:
Glycerol-3-phosphate dehydrogenase [NAD(+)], cytoplasmic (Gpd1, P13707); Glycerol-3-phosphate dehydrogenase [NAD(+)], cytoplasmic (Gpd1, Q5DTS5); 1-Acyl-sn-glycerol-3-phosphate acyltransferase epsilon (Agpat5, Q9D1E8); 1-acyl-sn-glycerol-3-phosphate acyltransferase epsilon (Agpat5, Q8CGN6); Phosphatidate cytidylyltransferase 2 (Cds2, Q99L43); Phosphatidate cytidylyltransferase 2 (Cds2, Q6NSU1); CDP-diacylglycerol--glycerol-3-phosphate 3-phosphatidyltransferase, mitochondrial (Pgs1, Q8BHF7); CDP-diacylglycerol--glycerol-3-phosphate 3-phosphatidyltransferase, mitochondrial (Pgs1, Q8R4R7); Phosphatidylglycerophosphatase and protein-tyrosine phosphatase 1 (Ptpmt1, Q66GT5); Phosphatidylglycerophosphatase and protein-tyrosine phosphatase 1 (Ptpmt1, Q9D622); Glycerol-3-phosphate acyltransferase; Cardiolipin synthase

Genes in the diagram:
Gpam, Crls1

Metabolites:
CDP-DG(16:1(9Z)/14:0); CDP-DG(18:1(9Z)/22:6(4Z,7Z,10Z,13Z,16Z,19Z)); Coenzyme A; Cytidine monophosphate; Cytidine triphosphate; Dihydroxyacetone phosphate; Docosahexaenoyl-CoA; Glycerol 3-phosphate; Hydrogen Ion; LysoPA(18:1(9Z)/0:0); NAD; NADH; Oleoyl-CoA; PA(18:1(9Z)/22:6(4Z,7Z,10Z,13Z,16Z,19Z)); PG(16:0/16:0); PGP(18:1(9Z)/22:6(4Z,7Z,10Z,13Z,16Z,19Z)); Phosphate; Pyrophosphate; Water

Summary:
Cardiolipin (CL) is an important component of the inner mitochondrial membrane where it constitutes about 20% of the total lipid composition. It is essential for the optimal function of numerous enzymes that are involved in mitochondrial energy metabolism (Wikipedia). Cardiolipin biosynthesis occurs mainly in the mitochondria, but there also exists an alternative synthesis route for CDP-diacylglycerol that takes place in the endoplasmic reticulum. This second route may supplement this pathway. All membrane-localized enzymes are coloured dark green in the image. First, dihydroxyacetone phosphate (or glycerone phosphate) from glycolysis is used by the cytosolic enzyme glycerol-3-phosphate dehydrogenase [NAD(+)] to synthesize sn-glycerol 3-phosphate. Second, the mitochondrial outer membrane enzyme glycerol-3-phosphate acyltransferase esterifies an acyl-group to the sn-1 position of sn-glycerol 3-phosphate to form 1-acyl-sn-glycerol 3-phosphate (lysophosphatidic acid or LPA). Third, the enzyme 1-acyl-sn-glycerol-3-phosphate acyltransferase converts LPA into phosphatidic acid (PA or 1,2-diacyl-sn-glycerol 3-phosphate) by esterifying an acyl-group to the sn-2 position of the glycerol backbone. PA is then transferred to the inner mitochondrial membrane to continue cardiolipin synthesis. Fourth, magnesium-dependent phosphatidate cytidylyltransferase catalyzes the conversion of PA into CDP-diacylglycerol. Fifth, CDP-diacylglycerol--glycerol-3-phosphate 3-phosphatidyltransferase synthesizes phosphatidylglycerophosphate (PGP). Sixth, phosphatidylglycerophosphatase and protein-tyrosine phosphatase dephosphorylates PGP to form phosphatidylglycerol (PG). Last, cardiolipin synthase catalyzes the synthesis of cardiolipin by transferring a phosphatidyl group from a second CDP-diacylglycerol to PG. It requires a divalent metal cation cofactor.

References:
PMID 3027100, PMID 3755721, PMID 3015943, PMID 1721057, PMID 16682971, PMID 16141072